# Biosynthesis of secondary metabolites - Actomonas aquatica (part 2 of 2)
KEGG pathway aaqw01110
Organism: Actomonas aquatica (Prokaryotes > Bacteria > Verrucomicrobiota > Actomonas)
Genes are placed on KEGG's reference pathway by orthology. The organism may not use every step.
Only part of this genome's gene assignments is listed here.

Further reactions:
cis-beta-D-Glucosyl-2-hydroxycinnamate <=> cis-2-Hydroxycinnamate. cis-beta-D-Glucosyl-2-hydroxycinnamate + H2O <=> cis-2-Hydroxycinnamate + D-Glucose (R04998, EC 3.2.1.21). Catalysed by beta-glucosidase: K1X11_013630, K1X11_013650, K1X11_018060, K1X11_018110; beta-glucosidase: K1X11_001735, K1X11_008065, K1X11_015065, K1X11_022040, K1X11_022820.
Malonyl-CoA <=> Dodecanoyl-[acyl-carrier protein]. Malonyl-CoA + Acetyl-CoA <=> Dodecanoyl-[acyl-carrier protein] (R11671). Catalysed by 3-oxoacyl-[acyl-carrier protein] reductase: fabG (K1X11_006045); [acyl-carrier-protein] S-malonyltransferase: fabD.
L-Aspartate <=> Oxaloacetate. L-Aspartate + 2-Oxoglutarate <=> Oxaloacetate + L-Glutamate (R00355, EC 2.6.1.1). Catalysed by aspartate aminotransferase: K1X11_006230.
Pyruvate <=> Phosphoenolpyruvate. ATP + Pyruvate <=> ADP + Phosphoenolpyruvate (R00200, EC 2.7.1.40). Catalysed by pyruvate kinase: pyk (K1X11_013595), pyk (K1X11_019145).
Pyruvate <=> Acetyl-CoA. Pyruvate + CoA + NAD+ <=> Acetyl-CoA + CO2 + NADH + H+ (R00209, EC 1.2.1.104). Catalysed by pyruvate dehydrogenase E1 component subunit alpha: pdhA (K1X11_023155); pyruvate dehydrogenase E1 component subunit beta: K1X11_023150; dihydrolipoyl dehydrogenase: lpdA; pyruvate dehydrogenase E2 component (dihydrolipoyllysine-residue acetyltransferase): K1X11_023145.
Pyruvate <=> Acetyl-CoA. 2 Reduced ferredoxin + Acetyl-CoA + CO2 + 2 H+ <=> 2 Oxidized ferredoxin + Pyruvate + CoA (R01196, EC 1.2.7.1, 1.2.7.11). Catalysed by 2-oxoglutarate/2-oxoacid ferredoxin oxidoreductase subunit alpha: K1X11_020620; 2-oxoglutarate/2-oxoacid ferredoxin oxidoreductase subunit beta: K1X11_020615; pyruvate-ferredoxin/flavodoxin oxidoreductase: K1X11_009765.
Oxaloacetate <=> Phosphoenolpyruvate. GTP + Oxaloacetate <=> GDP + Phosphoenolpyruvate + CO2 (R00431, EC 4.1.1.32). Catalysed by phosphoenolpyruvate carboxykinase (GTP): K1X11_010295.
Oxaloacetate <=> Phosphoenolpyruvate. ITP + Oxaloacetate <=> IDP + Phosphoenolpyruvate + CO2 (R00726, EC 4.1.1.32). Catalysed by phosphoenolpyruvate carboxykinase (GTP): K1X11_010295.
Sinapyl alcohol <=> Syringyl lignin (R03919, EC 1.11.1.21). Catalysed by catalase-peroxidase: katG (K1X11_021505).
L-Tyrosine <=> 3-(4-Hydroxyphenyl)pyruvate. L-Tyrosine + 2-Oxoglutarate <=> 3-(4-Hydroxyphenyl)pyruvate + L-Glutamate (R00734, EC 2.6.1.1, 2.6.1.9). Catalysed by aspartate aminotransferase: K1X11_006230; histidinol-phosphate aminotransferase: hisC.
Coniferyl alcohol <=> Guaiacyl lignin (R02596, EC 1.11.1.21). Catalysed by catalase-peroxidase: katG.
4-Coumaryl alcohol <=> p-Hydroxyphenyl lignin (R04007, EC 1.11.1.21). Catalysed by catalase-peroxidase: katG.
Dimethylallyl diphosphate <=> tRNA containing 6-isopentenyladenosine. Dimethylallyl diphosphate + tRNA adenine <=> Diphosphate + tRNA containing 6-isopentenyladenosine (R01122, EC 2.5.1.75). Catalysed by tRNA dimethylallyltransferase: miaA (K1X11_006880).
Dimethylallyl diphosphate <=> 1-Hydroxy-2-methyl-2-butenyl 4-diphosphate. Dimethylallyl diphosphate + 2 Oxidized ferredoxin + H2O <=> 1-Hydroxy-2-methyl-2-butenyl 4-diphosphate + 2 Reduced ferredoxin + 2 H+ (R08210, EC 1.17.7.4). Catalysed by 4-hydroxy-3-methylbut-2-en-1-yl diphosphate reductase: ispH.
2-Oxoglutarate <=> Succinyl-CoA. 2 Reduced ferredoxin + Succinyl-CoA + CO2 + 2 H+ <=> 2 Oxidized ferredoxin + 2-Oxoglutarate + CoA (R01197, EC 1.2.7.11, 1.2.7.3). Catalysed by 2-oxoglutarate/2-oxoacid ferredoxin oxidoreductase subunit alpha: K1X11_020620; 2-oxoglutarate/2-oxoacid ferredoxin oxidoreductase subunit beta: K1X11_020615.
2-Oxoglutarate <=> Succinyl-CoA. 2-Oxoglutarate + CoA + NAD+ <=> Succinyl-CoA + CO2 + NADH + H+ (R08549, EC 1.2.1.105). Catalysed by 2-oxoglutarate dehydrogenase E1 component: K1X11_008655; dihydrolipoyl dehydrogenase: lpdA; 2-oxoglutarate dehydrogenase E2 component (dihydrolipoamide succinyltransferase): odhB (K1X11_008660).
L-Glutamate <=> 2-Oxoglutarate. 2 L-Glutamate + NADP+ <=> L-Glutamine + 2-Oxoglutarate + NADPH + H+ (R00114, EC 1.4.1.13). Catalysed by glutamate synthase (NADPH) small chain: K1X11_020755.
L-Glutamate <=> L-Glutamyl 5-phosphate. ATP + L-Glutamate <=> ADP + L-Glutamyl 5-phosphate (R00239, EC 2.7.2.11). Catalysed by glutamate 5-kinase: proB (K1X11_008470).
L-Glutamate <=> N-Acetyl-L-glutamate. Acetyl-CoA + L-Glutamate <=> CoA + N-Acetyl-L-glutamate (R00259, EC 2.3.1.1). Catalysed by glutamate N-acetyltransferase / amino-acid N-acetyltransferase: K1X11_010175; amino-acid N-acetyltransferase: argA (K1X11_004020).
N-Acetyl-L-glutamate <=> N-Acetyl-L-glutamate 5-phosphate. ATP + N-Acetyl-L-glutamate <=> ADP + N-Acetyl-L-glutamate 5-phosphate (R02649, EC 2.7.2.8). Catalysed by acetylglutamate kinase: argB (K1X11_010170).
Uroporphyrinogen I <=> Coproporphyrinogen I. Uroporphyrinogen I <=> Coproporphyrinogen I + 4 CO2 (R04972, EC 4.1.1.37). Catalysed by uroporphyrinogen decarboxylase: hemE.
Coproporphyrinogen III <=> Coproporphyrin III. Coproporphyrinogen III + 3 Oxygen <=> Coproporphyrin III + 3 Hydrogen peroxide (R04178, EC 1.3.3.15). Catalysed by protoporphyrinogen/coproporphyrinogen III oxidase: hemG.
Heme <=> Heme O. Heme + H2O + trans,trans-Farnesyl diphosphate <=> Heme O + Diphosphate (R07411, EC 2.5.1.141). Catalysed by heme o synthase: cyoE (K1X11_008495), cyoE (K1X11_017170).
Heme O <=> Heme A. Heme O + H2O + 2 Acceptor <=> Heme A + 2 Reduced acceptor (R07412, EC 1.17.99.9). Catalysed by heme a synthase: K1X11_008490.
3-Phospho-D-glycerate <=> 3-Phospho-D-glyceroyl phosphate. ATP + 3-Phospho-D-glycerate <=> ADP + 3-Phospho-D-glyceroyl phosphate (R01512, EC 2.7.2.3). Catalysed by phosphoglycerate kinase: pgk (K1X11_000215).
3-Phospho-D-glycerate <=> 3-Phosphonooxypyruvate. 3-Phospho-D-glycerate + NAD+ <=> 3-Phosphonooxypyruvate + NADH + H+ (R01513, EC 1.1.1.95). Catalysed by D-3-phosphoglycerate dehydrogenase / 2-oxoglutarate reductase: serA (K1X11_005930), K1X11_021090.
L-Serine <=> Pyruvate. L-Serine <=> Pyruvate + Ammonia (R00220, EC 4.3.1.19). Catalysed by threonine dehydratase: ilvA (K1X11_014820), K1X11_018225.
L-Serine <=> O-Phospho-L-serine. O-Phospho-L-serine + H2O <=> L-Serine + Orthophosphate (R00582, EC 3.1.3.3). Catalysed by phosphoserine phosphatase: K1X11_000915.
L-Cystathionine <=> L-Cysteine. L-Cystathionine + H2O <=> L-Cysteine + Ammonia + 2-Oxobutanoate (R01001, EC 4.4.1.1). Catalysed by cystathionine gamma-lyase: K1X11_017100.
L-Cystathionine <=> L-Homocysteine. L-Cystathionine + H2O <=> L-Homocysteine + Ammonia + Pyruvate (R01286, EC 4.4.1.13). Catalysed by cysteine-S-conjugate beta-lyase: K1X11_016565, K1X11_022610.
L-Homocysteine <=> L-Methionine. 5-Methyltetrahydrofolate + L-Homocysteine <=> Tetrahydrofolate + L-Methionine (R00946, EC 2.1.1.13). Catalysed by 5-methyltetrahydrofolate--homocysteine methyltransferase: K1X11_009965, K1X11_013720, K1X11_013785.
2-(2'-Methylthio)ethylmalic acid <=> 3-(2'-Methylthio)ethylmalic acid (R08620, EC 4.2.1.170). Catalysed by 3-isopropylmalate/(R)-2-methylmalate dehydratase large subunit: leuC.
2-Oxo-5-methylthiopentanoic acid <=> Homomethionine. 2-Oxo-5-methylthiopentanoic acid + L-Amino acid <=> Homomethionine + 2-Oxo acid (R08622, EC 2.6.1.-). Catalysed by branched-chain amino acid aminotransferase: ilvE, K1X11_004350, K1X11_015720.
D-Glycerate <=> 2-Phospho-D-glycerate. D-Glycerate + ATP <=> 2-Phospho-D-glycerate + ADP (R08572, EC 2.7.1.165). Catalysed by glycerate 2-kinase: K1X11_019655.
2-Phospho-D-glycerate <=> Phosphoenolpyruvate. 2-Phospho-D-glycerate <=> Phosphoenolpyruvate + H2O (R00658, EC 4.2.1.11). Catalysed by enolase 1/2/3: eno (K1X11_004500).
2-Phospho-D-glycerate <=> 3-Phospho-D-glycerate (R01518, EC 5.4.2.12). Catalysed by 2,3-bisphosphoglycerate-independent phosphoglycerate mutase: gpmI (K1X11_022065).
Ammonia <=> L-Glutamine. L-Glutamine + H2O <=> L-Glutamate + Ammonia (R00256, EC 6.3.5.5). Catalysed by carbamoyl-phosphate synthase large subunit: carB; carbamoyl-phosphate synthase small subunit: carA.
L-Proline <=> (S)-1-Pyrroline-5-carboxylate. L-Proline + NAD+ <=> (S)-1-Pyrroline-5-carboxylate + NADH + H+ (R01248, EC 1.5.1.2). Catalysed by pyrroline-5-carboxylate reductase: proC (K1X11_006080).
L-Proline <=> (S)-1-Pyrroline-5-carboxylate. L-Proline + NADP+ <=> (S)-1-Pyrroline-5-carboxylate + NADPH + H+ (R01251, EC 1.5.1.2). Catalysed by pyrroline-5-carboxylate reductase: proC.
L-Proline <=> (S)-1-Pyrroline-5-carboxylate. L-Proline + Quinone <=> (S)-1-Pyrroline-5-carboxylate + Hydroquinone (R01253, EC 1.5.5.2). Catalysed by RHH-type transcriptional regulator, proline utilization regulon repressor / proline dehydrogenase / delta 1-pyrroline-5-carboxylate dehydrogenase: K1X11_006050.
ATP + Glycerol <=> ADP + sn-Glycerol 3-phosphate (R00847, EC 2.7.1.30). Catalysed by glycerol kinase: glpK (K1X11_001875), glpK (K1X11_002355).
Links D-Glyceraldehyde and D-Glycerate. D-Glyceraldehyde + NAD+ + H2O <=> D-Glycerate + NADH + H+ (R01752, EC 1.2.1.3). Catalysed by aldehyde dehydrogenase (NAD+): K1X11_012650.
CDP-diacylglycerol <=> Phosphatidylserine. CDP-diacylglycerol + L-Serine <=> CMP + Phosphatidylserine (R01800, EC 2.7.8.8). Catalysed by CDP-diacylglycerol---serine O-phosphatidyltransferase: pssA (K1X11_014835).
Phosphatidylserine <=> Phosphatidylethanolamine. Phosphatidylserine <=> Phosphatidylethanolamine + CO2 (R02055, EC 4.1.1.65). Catalysed by phosphatidylserine decarboxylase: asd (K1X11_017010).
Phosphatidate <=> CDP-diacylglycerol. CTP + Phosphatidate <=> Diphosphate + CDP-diacylglycerol (R01799, EC 2.7.7.41). Catalysed by phosphatidate cytidylyltransferase: K1X11_021455.
Phosphatidate <=> 1-Acyl-sn-glycerol 3-phosphate. Phosphatidate + CoA <=> 1-Acyl-sn-glycerol 3-phosphate + Acyl-CoA (R02241, EC 2.3.1.51). Catalysed by 1-acyl-sn-glycerol-3-phosphate acyltransferase: K1X11_020295, K1X11_020970.
1,2-Diacyl-sn-glycerol <=> Phosphatidate. ATP + 1,2-Diacyl-sn-glycerol <=> ADP + Phosphatidate (R02240, EC 2.7.1.107). Catalysed by diacylglycerol kinase (ATP): K1X11_020525.
ADP <=> ATP. ATP + NDP <=> ADP + Nucleoside triphosphate (R00331, EC 2.7.4.6). Catalysed by nucleoside-diphosphate kinase: ndk (K1X11_003265).
L-Glutamate 5-semialdehyde <=> L-Glutamyl 5-phosphate. L-Glutamate 5-semialdehyde + Orthophosphate + NADP+ <=> L-Glutamyl 5-phosphate + NADPH + H+ (R03313, EC 1.2.1.41). Catalysed by glutamate-5-semialdehyde dehydrogenase: K1X11_019985.
N-Acetyl-L-glutamate 5-semialdehyde <=> N-Acetyl-L-glutamate 5-phosphate. N-Acetyl-L-glutamate 5-semialdehyde + Orthophosphate + NADP+ <=> N-Acetyl-L-glutamate 5-phosphate + NADPH + H+ (R03443, EC 1.2.1.38). Catalysed by N-acetyl-gamma-glutamyl-phosphate reductase: argC (K1X11_010520).
sn-Glycerol 3-phosphate <=> Glycerone phosphate. sn-Glycerol 3-phosphate + NAD+ <=> Glycerone phosphate + NADH + H+ (R00842, EC 1.1.1.94). Catalysed by glycerol-3-phosphate dehydrogenase (NAD(P)+): K1X11_020180.
sn-Glycerol 3-phosphate <=> Glycerone phosphate. sn-Glycerol 3-phosphate + NADP+ <=> Glycerone phosphate + NADPH + H+ (R00844, EC 1.1.1.94). Catalysed by glycerol-3-phosphate dehydrogenase (NAD(P)+): K1X11_020180.
sn-Glycerol 3-phosphate <=> Glycerone phosphate. sn-Glycerol 3-phosphate + FAD <=> Glycerone phosphate + FADH2 (R00848, EC 1.1.5.3). Catalysed by glycerol-3-phosphate dehydrogenase: K1X11_001880.
sn-Glycerol 3-phosphate <=> 1-Acyl-sn-glycerol 3-phosphate. Acyl phosphate + sn-Glycerol 3-phosphate <=> 1-Acyl-sn-glycerol 3-phosphate + Orthophosphate (R12241, EC 2.3.1.275). Catalysed by acyl phosphate:glycerol-3-phosphate acyltransferase: plsY (K1X11_005925).
D-Ribulose 5-phosphate <=> D-Xylulose 5-phosphate (R01529, EC 5.1.3.1). Catalysed by ribulose-phosphate 3-epimerase: rpe (K1X11_000810).
2-Polyprenyl-6-methoxy-1,4-benzoquinone <=> 2-Polyprenyl-3-methyl-6-methoxy-1,4-benzoquinone. 2-Polyprenyl-6-methoxy-1,4-benzoquinone + S-Adenosyl-L-methionine <=> 2-Polyprenyl-3-methyl-6-methoxy-1,4-benzoquinone + S-Adenosyl-L-homocysteine (R08774). Catalysed by demethylmenaquinone methyltransferase / 2-methoxy-6-polyprenyl-1,4-benzoquinol methylase: K1X11_005990.
D-Fructose 6-phosphate <=> D-Fructose 1,6-bisphosphate. ATP + D-Fructose 6-phosphate <=> ADP + D-Fructose 1,6-bisphosphate (R00756, EC 2.7.1.11). Catalysed by ATP-dependent phosphofructokinase / diphosphate-dependent phosphofructokinase: K1X11_003185, K1X11_016690.
D-Fructose 1,6-bisphosphate <=> Glycerone phosphate + D-Glyceraldehyde 3-phosphate (R01068, EC 4.1.2.13). Catalysed by fructose-bisphosphate aldolase, class II: K1X11_001180.
D-Glyceraldehyde 3-phosphate <=> Glycerone phosphate (R01015, EC 5.3.1.1). Catalysed by triosephosphate isomerase (TIM): tpiA (K1X11_000220).
D-Glyceraldehyde 3-phosphate <=> 3-Phospho-D-glyceroyl phosphate. D-Glyceraldehyde 3-phosphate + Orthophosphate + NAD+ <=> 3-Phospho-D-glyceroyl phosphate + NADH + H+ (R01061, EC 1.2.1.12). Catalysed by glyceraldehyde 3-phosphate dehydrogenase (phosphorylating): gap (K1X11_000210).
D-Glyceraldehyde 3-phosphate + D-Fructose 6-phosphate <=> D-Erythrose 4-phosphate + D-Xylulose 5-phosphate. D-Fructose 6-phosphate + D-Glyceraldehyde 3-phosphate <=> D-Erythrose 4-phosphate + D-Xylulose 5-phosphate (R01067, EC 2.2.1.1). Catalysed by transketolase: K1X11_002360, K1X11_002365, tkt (K1X11_023335).
D-Glyceraldehyde 3-phosphate + Sedoheptulose 7-phosphate <=> D-Xylulose 5-phosphate + D-Ribose 5-phosphate. Sedoheptulose 7-phosphate + D-Glyceraldehyde 3-phosphate <=> D-Ribose 5-phosphate + D-Xylulose 5-phosphate (R01641, EC 2.2.1.1). Catalysed by transketolase: K1X11_002360, K1X11_002365, tkt.
D-Ribose 5-phosphate <=> 5-Phospho-alpha-D-ribose 1-diphosphate. ATP + D-Ribose 5-phosphate <=> AMP + 5-Phospho-alpha-D-ribose 1-diphosphate (R01049, EC 2.7.6.1). Catalysed by ribose-phosphate pyrophosphokinase: K1X11_022690.
D-Ribose 5-phosphate <=> D-Ribulose 5-phosphate (R01056, EC 5.3.1.6). Catalysed by ribose 5-phosphate isomerase B: rpiB (K1X11_008695).
D-Glyceraldehyde 3-phosphate + Sedoheptulose 7-phosphate <=> D-Erythrose 4-phosphate + D-Fructose 6-phosphate. Sedoheptulose 7-phosphate + D-Glyceraldehyde 3-phosphate <=> D-Erythrose 4-phosphate + D-Fructose 6-phosphate (R08575, EC 2.2.1.2). Catalysed by transaldolase: K1X11_000355, tal (K1X11_010205).
D-Fructose 6-phosphate <=> D-Fructose 1,6-bisphosphate. Diphosphate + D-Fructose 6-phosphate <=> Orthophosphate + D-Fructose 1,6-bisphosphate (R00764, EC 2.7.1.90). Catalysed by diphosphate-dependent phosphofructokinase: K1X11_020560; ATP-dependent phosphofructokinase / diphosphate-dependent phosphofructokinase: K1X11_003185, K1X11_016690.
L-2-Aminoadipate <=> 2-Oxoadipate. L-2-Aminoadipate + 2-Oxoglutarate <=> 2-Oxoadipate + L-Glutamate (R01939, EC 2.6.1.39). Catalysed by 2-aminoadipate transaminase: K1X11_004375.
2-Oxoadipate <=> Glutaryl-CoA. 2-Oxoadipate + CoA + NAD+ <=> Glutaryl-CoA + CO2 + NADH + H+ (R01933, EC 1.2.1.-). Catalysed by dihydrolipoyl dehydrogenase: lpdA; 2-oxoglutarate dehydrogenase E2 component (dihydrolipoamide succinyltransferase): odhB.
Indole <=> L-Tryptophan. L-Serine + Indole <=> L-Tryptophan + H2O (R00674, EC 4.2.1.20). Catalysed by tryptophan synthase alpha chain: trpA; tryptophan synthase beta chain: trpB.
L-Arginine <=> Agmatine. L-Arginine <=> Agmatine + CO2 (R00566, EC 4.1.1.19). Catalysed by arginine decarboxylase: speA (K1X11_006420).
Isocitrate <=> Oxalosuccinate. Isocitrate + NADP+ <=> Oxalosuccinate + NADPH + H+ (R01899, EC 1.1.1.42). Catalysed by isocitrate dehydrogenase: K1X11_001080.
Oxalosuccinate <=> 2-Oxoglutarate. Oxalosuccinate <=> 2-Oxoglutarate + CO2 (R00268, EC 1.1.1.42). Catalysed by isocitrate dehydrogenase: K1X11_001080.
(S)-Malate <=> Fumarate. (S)-Malate <=> Fumarate + H2O (R01082, EC 4.2.1.2). Catalysed by fumarate hydratase, class I: K1X11_018505; fumarate hydratase, class II: fumC (K1X11_018510).
D-Glucose 1-phosphate <=> alpha-D-Glucose 6-phosphate (R00959, EC 5.4.2.2). Catalysed by phosphoglucomutase: K1X11_004045.
alpha-D-Glucose 6-phosphate <=> beta-D-Glucose 6-phosphate (R02739, EC 5.3.1.9). Catalysed by glucose-6-phosphate isomerase: K1X11_001250.
beta-D-Glucose 6-phosphate <=> D-Glucono-1,5-lactone 6-phosphate. beta-D-Glucose 6-phosphate + NADP+ <=> D-Glucono-1,5-lactone 6-phosphate + NADPH + H+ (R02736, EC 1.1.1.363, 1.1.1.49). Catalysed by glucose-6-phosphate 1-dehydrogenase: zwf (K1X11_000055).
D-Glucono-1,5-lactone 6-phosphate <=> 6-Phospho-D-gluconate. D-Glucono-1,5-lactone 6-phosphate + H2O <=> 6-Phospho-D-gluconate (R02035, EC 3.1.1.31). Catalysed by 6-phosphogluconolactonase: pgl (K1X11_000065); 6-phosphogluconolactonase: K1X11_001135.
6-Phospho-D-gluconate <=> D-Ribulose 5-phosphate. 6-Phospho-D-gluconate + NADP+ <=> D-Ribulose 5-phosphate + CO2 + NADPH + H+ (R01528, EC 1.1.1.44). Catalysed by 6-phosphogluconate dehydrogenase: gndA (K1X11_015365).
6-Phospho-D-gluconate <=> D-Ribulose 5-phosphate. 6-Phospho-D-gluconate + NAD+ <=> D-Ribulose 5-phosphate + CO2 + NADH + H+ (R10221, EC 1.1.1.343). Catalysed by 6-phosphogluconate dehydrogenase: gndA.
beta-D-Glucose 6-phosphate <=> D-Glucono-1,5-lactone 6-phosphate. beta-D-Glucose 6-phosphate + NAD+ <=> D-Glucono-1,5-lactone 6-phosphate + NADH + H+ (R10907, EC 1.1.1.363). Catalysed by glucose-6-phosphate 1-dehydrogenase: zwf.
alpha-D-Glucose 6-phosphate <=> beta-D-Fructose 6-phosphate (R02740, EC 5.3.1.9). Catalysed by glucose-6-phosphate isomerase: K1X11_001250.
alpha-D-Glucose 6-phosphate <=> D-Fructose 6-phosphate (R13199, EC 5.3.1.9). Catalysed by glucose-6-phosphate isomerase: K1X11_001250.
D-Glucose 1-phosphate <=> D-Glucose 6-phosphate (R08639, EC 5.4.2.2). Catalysed by phosphoglucomutase: K1X11_004045.
D-Glucose 6-phosphate <=> D-Glucose. ATP + D-Glucose <=> ADP + D-Glucose 6-phosphate (R00299, EC 2.7.1.2). Catalysed by glucokinase: K1X11_000640, K1X11_004615, K1X11_015925.
D-Glucono-1,5-lactone <=> D-Gluconic acid. D-Glucono-1,5-lactone + H2O <=> D-Gluconic acid (R01519, EC 3.1.1.17). Catalysed by gluconolactonase: K1X11_015910.
D-Gluconic acid <=> 6-Phospho-D-gluconate. ATP + D-Gluconic acid <=> ADP + 6-Phospho-D-gluconate (R01737, EC 2.7.1.12). Catalysed by gluconokinase: K1X11_012295.
D-Glucose 6-phosphate <=> D-Fructose 6-phosphate (R00771, EC 5.3.1.9). Catalysed by glucose-6-phosphate isomerase: K1X11_001250.
1D-myo-Inositol 3-phosphate <=> myo-Inositol. 1D-myo-Inositol 3-phosphate + H2O <=> myo-Inositol + Orthophosphate (R01187, EC 3.1.3.25). Catalysed by myo-inositol-1(or 4)-monophosphatase: K1X11_006240.
myo-Inositol <=> 2,4,6/3,5-Pentahydroxycyclohexanone. myo-Inositol + NAD+ <=> 2,4,6/3,5-Pentahydroxycyclohexanone + NADH + H+ (R01183, EC 1.1.1.18). Catalysed by myo-inositol 2-dehydrogenase / D-chiro-inositol 1-dehydrogenase: K1X11_000380.
Starch <=> D-Glucose 1-phosphate. Starch + Orthophosphate <=> Amylose + D-Glucose 1-phosphate (R02111, EC 2.4.1.1). Catalysed by glycogen phosphorylase: K1X11_008730; 4-alpha-glucanotransferase: malQ (K1X11_002655), malQ (K1X11_005745); pullulanase: K1X11_000205.
L-Homoserine <=> O-Succinyl-L-homoserine. Succinyl-CoA + L-Homoserine <=> CoA + O-Succinyl-L-homoserine (R01777, EC 2.3.1.46). Catalysed by homoserine O-acetyltransferase/O-succinyltransferase: K1X11_016230.
O-Succinyl-L-homoserine <=> Succinate + L-Cystathionine. O-Succinyl-L-homoserine + L-Cysteine <=> L-Cystathionine + Succinate (R03260, EC 2.5.1.48). Catalysed by cystathionine gamma-synthase: K1X11_016335, K1X11_017135.
Succinate <=> Succinyl-CoA. ATP + Succinate + CoA <=> ADP + Orthophosphate + Succinyl-CoA (R00405, EC 6.2.1.5). Catalysed by succinyl-CoA synthetase alpha subunit: sucD (K1X11_007395); succinyl-CoA synthetase beta subunit: sucC (K1X11_007390).
Succinate <=> Fumarate. Quinone + Succinate <=> Hydroquinone + Fumarate (R02164, EC 1.3.5.1). Catalysed by succinate dehydrogenase flavoprotein subunit: K1X11_010045; succinate dehydrogenase iron-sulfur subunit: K1X11_010040; succinate dehydrogenase cytochrome b subunit: K1X11_010050.
L-Threonine <=> Glycine. L-Threonine <=> Glycine + Acetaldehyde (R00751, EC 4.1.2.48). Catalysed by threonine aldolase: K1X11_003955.
L-Threonine <=> 2-Oxobutanoate. L-Threonine <=> 2-Oxobutanoate + Ammonia (R00996, EC 4.3.1.19). Catalysed by threonine dehydratase: ilvA, K1X11_018225.
Fe-coproporphyrin III <=> Coproporphyrin III. Fe-coproporphyrin III + 2 H+ <=> Coproporphyrin III + Fe2+ (R11329, EC 4.99.1.9). Catalysed by protoporphyrin/coproporphyrin ferrochelatase: hemH.
Aminofructose 6-phosphate <=> Iminoerythrose 4-phosphate. Aminofructose 6-phosphate + D-Ribose 5-phosphate <=> Iminoerythrose 4-phosphate + Sedoheptulose 7-phosphate (R06590, EC 2.2.1.1). Catalysed by transketolase: K1X11_002360, K1X11_002365, tkt.
AMP <=> ADP. ATP + AMP <=> 2 ADP (R00127, EC 2.7.4.3). Catalysed by adenylate kinase: K1X11_009550.
IMP <=> 1-(5'-Phosphoribosyl)-5-formamido-4-imidazolecarboxamide. IMP + H2O <=> 1-(5'-Phosphoribosyl)-5-formamido-4-imidazolecarboxamide (R01127, EC 3.5.4.10). Catalysed by phosphoribosylaminoimidazolecarboxamide formyltransferase / IMP cyclohydrolase: purH (K1X11_002235).
IMP <=> Xanthosine 5'-phosphate. IMP + NAD+ + H2O <=> Xanthosine 5'-phosphate + NADH + H+ (R01130, EC 1.1.1.205). Catalysed by IMP dehydrogenase: K1X11_004295.
Xanthosine 5'-phosphate <=> Xanthine. Xanthosine 5'-phosphate + Diphosphate <=> Xanthine + 5-Phospho-alpha-D-ribose 1-diphosphate (R02142, EC 2.4.2.8). Catalysed by hypoxanthine phosphoribosyltransferase: hpt (K1X11_001935), K1X11_007405, K1X11_019865.
Xanthosine <=> Xanthine. Xanthosine + Orthophosphate <=> Xanthine + alpha-D-Ribose 1-phosphate (R02297, EC 2.4.2.1). Catalysed by purine/pyrimidine-nucleoside phosphorylase: K1X11_015070.
L-Asparagine <=> L-Aspartate. L-Asparagine + H2O <=> L-Aspartate + Ammonia (R00485, EC 3.5.1.1). Catalysed by L-asparaginase: K1X11_017995.
Sulfate <=> Adenylyl sulfate. ATP + Sulfate <=> Diphosphate + Adenylyl sulfate (R00529, EC 2.7.7.4). Catalysed by sulfate adenylyltransferase subunit 1: cysN (K1X11_004225); sulfate adenylyltransferase subunit 2: cysD (K1X11_004215).
L-Asparagine <=> L-Aspartate. ATP + L-Aspartate + L-Glutamine + H2O <=> AMP + Diphosphate + L-Asparagine + L-Glutamate (R00578, EC 6.3.5.4). Catalysed by asparagine synthase (glutamine-hydrolysing): asnB (K1X11_006690).
(S)-Lactate <=> Pyruvate. (S)-Lactate + NAD+ <=> Pyruvate + NADH + H+ (R00703, EC 1.1.1.27). Catalysed by L-lactate dehydrogenase: K1X11_015540, K1X11_022745.
Ethanol <=> Acetaldehyde. Ethanol + NADP+ <=> Acetaldehyde + NADPH + H+ (R00746, EC 1.1.1.2). Catalysed by alcohol dehydrogenase (NADP+): K1X11_014370, K1X11_014385.
Ethanol <=> Acetaldehyde. Ethanol + NAD+ <=> Acetaldehyde + NADH + H+ (R00754, EC 1.1.1.1). Catalysed by S-(hydroxymethyl)glutathione dehydrogenase / alcohol dehydrogenase: K1X11_007845.
5-Phosphoribosylamine <=> 5-Phospho-alpha-D-ribose 1-diphosphate. 5-Phosphoribosylamine + Diphosphate + L-Glutamate <=> L-Glutamine + 5-Phospho-alpha-D-ribose 1-diphosphate + H2O (R01072, EC 2.4.2.14). Catalysed by amidophosphoribosyltransferase: K1X11_021840.
L-Leucine <=> 4-Methyl-2-oxopentanoate. L-Leucine + 2-Oxoglutarate <=> 4-Methyl-2-oxopentanoate + L-Glutamate (R01090, EC 2.6.1.42). Catalysed by branched-chain amino acid aminotransferase: ilvE, K1X11_004350, K1X11_015720.
Butanoyl-CoA <=> Crotonoyl-CoA. Butanoyl-CoA + NAD+ <=> Crotonoyl-CoA + NADH + H+ (R01171, EC 1.3.1.44). Catalysed by enoyl-[acyl-carrier protein] reductase / trans-2-enoyl-CoA reductase (NAD+): fabV (K1X11_001630).
alpha-D-Glucose <=> beta-D-Glucose (R01602, EC 5.1.3.3). Catalysed by aldose 1-epimerase: K1X11_020300.
beta-D-Glucose <=> beta-D-Glucose 6-phosphate. ATP + beta-D-Glucose <=> ADP + beta-D-Glucose 6-phosphate (R01600, EC 2.7.1.2). Catalysed by glucokinase: K1X11_000640, K1X11_004615, K1X11_015925.
Apo-[acyl-carrier protein] <=> Acyl-carrier protein. CoA + Apo-[acyl-carrier protein] <=> Adenosine 3',5'-bisphosphate + Acyl-carrier protein (R01625, EC 2.7.8.7). Catalysed by holo-[acyl-carrier protein] synthase: acpS (K1X11_009460).
alpha-D-Glucose <=> alpha-D-Glucose 6-phosphate. ATP + alpha-D-Glucose <=> ADP + alpha-D-Glucose 6-phosphate (R01786, EC 2.7.1.2). Catalysed by glucokinase: K1X11_000640, K1X11_004615, K1X11_015925.
N-Acetylornithine <=> N-Acetyl-L-glutamate 5-semialdehyde. N-Acetylornithine + 2-Oxoglutarate <=> N-Acetyl-L-glutamate 5-semialdehyde + L-Glutamate (R02283, EC 2.6.1.11). Catalysed by acetylornithine/N-succinyldiaminopimelate aminotransferase: K1X11_010165.
Bilirubin beta-diglucuronide <=> D-Urobilinogen. Bilirubin beta-diglucuronide + 2 H2O + 3 Reduced acceptor <=> D-Urobilinogen + 2 D-Glucuronate + 3 Acceptor (R04979, EC 3.2.1.31). Catalysed by beta-glucuronidase: K1X11_016545.
Prunasin <=> Mandelonitrile. Prunasin + H2O <=> Mandelonitrile + D-Glucose (R02558, EC 3.2.1.21). Catalysed by beta-glucosidase: K1X11_013630, K1X11_013650, K1X11_018060, K1X11_018110; beta-glucosidase: K1X11_001735, K1X11_008065, K1X11_015065, K1X11_022040, K1X11_022820.
Prunasin <=> Amygdalin. Prunasin + D-Glucose <=> Amygdalin + H2O (R02985, EC 3.2.1.21). Catalysed by beta-glucosidase: K1X11_013630, K1X11_013650, K1X11_018060, K1X11_018110; beta-glucosidase: K1X11_001735, K1X11_008065, K1X11_015065, K1X11_022040, K1X11_022820.
5-Phosphoribosylamine <=> 5'-Phosphoribosylglycinamide. ATP + 5-Phosphoribosylamine + Glycine <=> ADP + Orthophosphate + 5'-Phosphoribosylglycinamide (R04144, EC 6.3.4.13). Catalysed by phosphoribosylamine---glycine ligase: purD (K1X11_003990).
5'-Phosphoribosylglycinamide <=> 5'-Phosphoribosyl-N-formylglycinamide. 10-Formyltetrahydrofolate + 5'-Phosphoribosylglycinamide <=> Tetrahydrofolate + 5'-Phosphoribosyl-N-formylglycinamide (R04325, EC 2.1.2.2). Catalysed by phosphoribosylglycinamide formyltransferase 1: purN (K1X11_010525).
5'-Phosphoribosyl-N-formylglycinamide <=> 2-(Formamido)-N1-(5'-phosphoribosyl)acetamidine. ATP + 5'-Phosphoribosyl-N-formylglycinamide + L-Glutamine + H2O <=> ADP + Orthophosphate + 2-(Formamido)-N1-(5'-phosphoribosyl)acetamidine + L-Glutamate (R04463, EC 6.3.5.3). Catalysed by phosphoribosylformylglycinamidine synthase: purL (K1X11_021835).
2-(Formamido)-N1-(5'-phosphoribosyl)acetamidine <=> Aminoimidazole ribotide. ATP + 2-(Formamido)-N1-(5'-phosphoribosyl)acetamidine <=> ADP + Orthophosphate + Aminoimidazole ribotide (R04208, EC 6.3.3.1). Catalysed by phosphoribosylformylglycinamidine cyclo-ligase: K1X11_021845.
Aminoimidazole ribotide <=> 5-Carboxyamino-1-(5-phospho-D-ribosyl)imidazole. ATP + Aminoimidazole ribotide + HCO3- <=> ADP + Orthophosphate + 5-Carboxyamino-1-(5-phospho-D-ribosyl)imidazole (R07404, EC 6.3.4.18). Catalysed by 5-(carboxyamino)imidazole ribonucleotide synthase: K1X11_010250.
5-Carboxyamino-1-(5-phospho-D-ribosyl)imidazole <=> 1-(5-Phospho-D-ribosyl)-5-amino-4-imidazolecarboxylate (R07405, EC 5.4.99.18). Catalysed by 5-(carboxyamino)imidazole ribonucleotide mutase: purE (K1X11_010255).
1-(5-Phospho-D-ribosyl)-5-amino-4-imidazolecarboxylate <=> 1-(5'-Phosphoribosyl)-5-amino-4-(N-succinocarboxamide)-imidazole. ATP + 1-(5-Phospho-D-ribosyl)-5-amino-4-imidazolecarboxylate + L-Aspartate <=> ADP + Orthophosphate + 1-(5'-Phosphoribosyl)-5-amino-4-(N-succinocarboxamide)-imidazole (R04591, EC 6.3.2.6). Catalysed by phosphoribosylaminoimidazole-succinocarboxamide synthase: K1X11_012210.
1-(5'-Phosphoribosyl)-5-amino-4-(N-succinocarboxamide)-imidazole <=> 1-(5'-Phosphoribosyl)-5-amino-4-imidazolecarboxamide. 1-(5'-Phosphoribosyl)-5-amino-4-(N-succinocarboxamide)-imidazole <=> Fumarate + 1-(5'-Phosphoribosyl)-5-amino-4-imidazolecarboxamide (R04559, EC 4.3.2.2). Catalysed by adenylosuccinate lyase: purB (K1X11_016700).
1-(5'-Phosphoribosyl)-5-amino-4-imidazolecarboxamide <=> 1-(5'-Phosphoribosyl)-5-formamido-4-imidazolecarboxamide. 10-Formyltetrahydrofolate + 1-(5'-Phosphoribosyl)-5-amino-4-imidazolecarboxamide <=> Tetrahydrofolate + 1-(5'-Phosphoribosyl)-5-formamido-4-imidazolecarboxamide (R04560, EC 2.1.2.3). Catalysed by phosphoribosylaminoimidazolecarboxamide formyltransferase / IMP cyclohydrolase: purH.
2-Octaprenyl-6-methoxy-1,4-benzoquinone <=> 2-Octaprenyl-3-methyl-6-methoxy-1,4-benzoquinone. 2-Octaprenyl-6-methoxy-1,4-benzoquinone + S-Adenosyl-L-methionine <=> 2-Octaprenyl-3-methyl-6-methoxy-1,4-benzoquinone + S-Adenosyl-L-homocysteine (R04990). Catalysed by demethylmenaquinone methyltransferase / 2-methoxy-6-polyprenyl-1,4-benzoquinol methylase: K1X11_005990.
UDP-glucose <=> D-Glucose 1-phosphate. UTP + D-Glucose 1-phosphate <=> Diphosphate + UDP-glucose (R00289, EC 2.7.7.9). Catalysed by UTP--glucose-1-phosphate uridylyltransferase: K1X11_019195.
D-Fructose <=> D-Fructose 6-phosphate. ATP + D-Fructose <=> ADP + D-Fructose 6-phosphate (R00760, EC 2.7.1.4). Catalysed by fructokinase: K1X11_019210.
Sucrose <=> D-Fructose. Sucrose + H2O <=> D-Fructose + D-Glucose (R00801, EC 3.2.1.20). Catalysed by alpha-glucosidase: K1X11_000860.
(S)-3-Methyl-2-oxopentanoic acid + Enzyme N6-(lipoyl)lysine <=> [Dihydrolipoyllysine-residue (2-methylpropanoyl)transferase] S-(2-methylbutanoyl)dihydrolipoyllysine + CO2 (R04225, EC 1.2.4.4). Catalysed by 2-oxoisovalerate dehydrogenase E1 component: K1X11_008075.
Enzyme N6-(dihydrolipoyl)lysine + NAD+ <=> Enzyme N6-(lipoyl)lysine + NADH + H+ (R07618, EC 1.8.1.4). Catalysed by dihydrolipoyl dehydrogenase: lpdA.

Other genes on the map:
ppdK (K1X11_020910): pyruvate, phosphate dikinase [K01006; EC 2.7.9.1]
plsX (K1X11_000830): phosphate acyltransferase [K03621; EC 2.3.1.274]
K1X11_023220: carbon-nitrogen hydrolase [K12251; EC 3.5.1.53]

Modules complete in this genome:
Lysine biosynthesis, DAP aminotransferase pathway, aspartate => lysine (M00527)
Valine/isoleucine biosynthesis, pyruvate => valine / 2-oxobutanoate => isoleucine (M00019)
Cysteine biosynthesis, serine => cysteine (M00021)
Tryptophan biosynthesis, chorismate => tryptophan (M00023)
C10-C20 isoprenoid biosynthesis, bacteria (M00364)
Pantothenate biosynthesis, valine/L-aspartate => pantothenate (M00119)
Threonine biosynthesis, aspartate => homoserine => threonine (M00018)
Heme biosynthesis, plants and bacteria, glutamate => heme (M00121)
C5 isoprenoid biosynthesis, non-mevalonate pathway (M00096)
Leucine biosynthesis, 2-oxoisovalerate => 2-oxoisocaproate (M00432)
